Serine Biosynthesis and Metabolism (PW339893)

Organism: Bacteroides sp. 4_3_47FAA
Category: Metabolic
Propagated by homology from PW000809

Description:
Serine biosynthesis is a major metabolic pathway in E. coli. Its end product, serine, is not only used in protein synthesis, but also as a precursor for the biosynthesis of glycine, cysteine, tryptophan, and phospholipids. In addition, it directly or indirectly serves as a source of one-carbon units for the biosynthesis of various compounds. The biosynthesis of serine starts with 3-phosphoglyceric acid being metabolized by a NAD driven D-3-phosphoglycerate dehydrogenase / α-ketoglutarate reductase resulting in the release of a NADH, a hydrogen ion and a phosphohydroxypyruvic acid. The latter compound then interacts with an L-glutamic acid through a 3-phosphoserine aminotransferase / phosphohydroxythreonine aminotransferase resulting in oxoglutaric acid and DL-D-phosphoserine. The DL-D-phosphoserine can also be imported into the cytoplasm through a phosphonate ABC transporter. The DL-D-phosphoserine is dephosphorylated by interacting with a water molecule through a phosphoserine phosphatase resulting in the release of a phosphate and an L-serine L-serine is then metabolized by being dehydrated through either a L-serine dehydratase 2 or a L-serine dehydratase 1 resulting in the release of a water molecule, a hydrogen ion and a 2-aminoacrylic acid. The latter compound is an isomer of a 2-iminopropanoate which reacts spontaneously with a water molecule and a hydrogen ion resulting in the release of Ammonium and pyruvic acid. Pyruvic acid then interacts with a coenzyme A through a NAD driven pyruvate dehydrogenase complex resulting in the release of a NADH, a carbon dioxide and an acetyl-CoA.